AGORA2 Escherichia coli KTE125: Ascorbate and aldarate metabolism
Organism: Escherichia coli KTE125
8 reactions and 11 genes.

reaction | equation | compartment | EC | gene rule | PMID
2-Dehydro-3-deoxy-L-arabinonate hydro-lyase | 2-Dehydro-3-deoxy-L-pentonate -> 2,5-Dioxopentanoate + H2O | cytosol | 4.2.1.43 | WIO_RS12215 or WP_001674362.1 | -
L-ascorbate 6-phosphate lactonase | L-ascorbate-6-phosphate + H2O -> 3-keto-L-gulonate-6-phosphate + H+ | cytosol | 3.1.1.- | WIO_RS01055 | -
galactarate dehydratase | D-Galactarate -> 5-Dehydro-4-deoxy-D-glucarate + H2O | cytosol | 4.2.1.42 | WIO_RS06810 or (WP_001226594.1 or WIO_RS03105) | -
5-dehydro-4-deoxyglucarate aldolase | 5-Dehydro-4-deoxy-D-glucarate -> 2-Hydroxy-3-oxopropanoate + Pyruvate | cytosol | 4.1.2.20 | WIO_RS06820 | -
2-dehydro-3-deoxyglucarate aldolase (EC 4.1.2.20) | 2-Hydroxy-3-oxopropanoate + Pyruvate <-> 2-Dehydro-3-deoxy-D-glucarate | cytosol | 4.1.2.20 | WIO_RS06820 | -
glucarate dehydratase | D-glucarate(2-) -> 5-Dehydro-4-deoxy-D-glucarate + H2O | cytosol | 4.2.1.40 | WP_000098219.1 or WP_000211742.1 or WIO_RS08760 | -
D-glucarate hydro-lyase | D-glucarate(2-) -> 2-Dehydro-3-deoxy-D-glucarate + H2O | cytosol | 4.2.1.40 | WP_000098219.1 or WP_000211742.1 or WIO_RS08760 | -
L-Gulono-1,4-lactone lactonohydrolase | L-gulono-1,4-lactone + H2O <-> L-gulonate + H+ | cytosol | - | WP_000635534.1 | -

Genes: WIO_RS12215, WP_001674362.1, WIO_RS06820, WIO_RS01055, WIO_RS06810, WP_001226594.1, WIO_RS03105, WP_000098219.1, WP_000211742.1, WIO_RS08760, WP_000635534.1